One subsystem of 374931.10 (emmamglass/PATHGENN), a genome-scale metabolic model of Haemophilus influenzae PittGG: 4 reactions and 4 genes.
The model file names no subsystems; reactions are grouped by the subsystem or pathway that their identifiers have in BiGG, VMH, KEGG or MetaCyc, so a group may be only a fragment of its pathway.
The model names genes by KEGG entries, such as rbar:AWN76_001695. These are probably homologs, not this organism's own genes.

- 4-Carboxymuconolactone + H+ => 3-oxoadipate-enol-lactone + CO2 in the cytosol. 4-Carboxymuconolactone carboxy-lyase (EC 4.1.1.44), encoded by rbar:AWN76_001695 or rsc:RCFBP_11121.
- 2-Hydroxymuconate <=> 4-Oxalocrotonate in the cytosol. 4-oxalocrotonate tautomerase (EC 5.3.2.-, 5.3.2.6), encoded by byi:BYI23_B008580.
- Parapyruvate <=> 2 Pyruvate in the cytosol. 4-Hydroxy-4-Methyl-2-Oxoglutarate Pyruvate-Lyase (Pyruvate-Forming) (EC 4.1.3.17), encoded by nml:Namu_3330.
- 4-Carboxy-4-hydroxy-2-oxoadipate <=> Pyruvate + Oxaloacetate in the cytosol. 4-Carboxy-4-Hydroxy-2-Oxoadipate Oxaloacetate-Lyase (Pyruvate-Forming) (EC 4.1.3.17), encoded by nml:Namu_3330.

Genes: rbar:AWN76_001695, rsc:RCFBP_11121, byi:BYI23_B008580, nml:Namu_3330

Subsystem: Benzoate degradation